Generated by homology with MetaCyc database (JunGeng/Microbiota-D3): purine nucleobases degradation II (anaerobic)
Organism: Streptococcus mutans UA159
6 reactions and 5 genes.

1. serine hydroxymethyltransferase;5,10-methylenetetrahydrofolate:glycine hydroxymethyltransferase, EC 2.1.2.1
   L-serine + H4PteGlun <=> glycine + (-)CH2H4folate + H2O  (system)
   Genes: NP_721474.1
   Rhea 15484; KEGG R00945

2. NADP-dependent methylene tetrahydrofolate dehydrogenase;NADP+-dependent methylenetetrahydrofolate dehydrogenase;NADP-dependent methylenetetrahydrofolate dehydrogenase;5,10-methylenetetrahydrofolate:NADP+ oxidoreductase, EC 1.5.1.5
   (-)CH2H4folate + NADP+ <=> 5-10-METHENYL-THF-GLU-N + NADPH  (system)
   Genes: NP_721007.1
   Rhea 22815; KEGG R01220

3. methenyl tetrahydrofolate cyclohydrolase;methenyltetrahydrofolate cyclohydrolase;5,10-methenyltetrahydrofolate 5-hydrolase (decyclizing);5,10-methenyl-tetrahydropteroyl-[gamma-Glu] 5-hydrolase (decyclizing), EC 3.5.4.9
   5-10-METHENYL-THF-GLU-N + H2O <=> FORMYL-THF-GLU-N + H+  (system)
   Genes: NP_721007.1
   Rhea 23703; KEGG R01655

4. 2-iminopropanoate deaminase, EC 3.5.99.10
   2-iminopropanoate + H2O => ammonium + pyruvate  (system)
   Genes: NP_721679.1
   Rhea 18614

5. acetate kinase, EC 2.7.2.1
   acetate + ATP <=> acetyl phosphate + ADP  (system)
   Genes: NP_722277.1
   Rhea 11355; KEGG R00315

6. phosphate acetyltransferase;phosphotransacetylase, EC 2.3.1.8
   acetyl-CoA + phosphate <=> acetyl phosphate + CoA  (system)
   Genes: NP_721436.1
   Rhea 19524; KEGG R00230

Genes: NP_721474.1, NP_721679.1, NP_722277.1, NP_721436.1, NP_721007.1